Exchange/demand reaction in Staphylococcus aureus subsp aureus 21193
Subsystem of AGORA2 Staphylococcus aureus subsp aureus 21193, a genome-scale metabolic model of Staphylococcus aureus subsp aureus 21193, version 2.01. It holds 187 reactions and 109 genes.

reaction | equation | compartment | EC | gene rule | PMID
DM_atp_c_: Demand for ATP, Cytosolic | ATP + H2O → ADP + H+ + phosphate | cytosol | - | - | -
dreplication: DNA replication | → DNA replication | cytosol | - | SA21193_RS09830 and SA21193_RS09825 and SA21193_RS11005 and SA21193_RS05700 and SA21193_RS04830 and SA21193_RS04760 and (SA21193_RS07105 or SA21193_RS15455) and unknown gene and SA21193_RS08685 and SA21193_RS10615 and SA21193_RS05120 and SA21193_RS08680 and SA21193_RS05795 and SA21193_RS10675 and SA21193_RS08700 and SA21193_RS04190 and SA21193_RS08705 and SA21193_RS04195 and SA21193_RS16525 and SA21193_RS10270 and unknown gene and SA21193_RS05240 and SA21193_RS10670 | -
pbiosynthesis: Protein biosynthesis | → Protein biosynthesis | cytosol | - | SA21193_RS15575 and SA21193_RS11940 and SA21193_RS04795 and SA21193_RS16960 and SA21193_RS11945 and SA21193_RS11795 and SA21193_RS16615 and SA21193_RS04635 and SA21193_RS11885 and SA21193_RS08665 and SA21193_RS05525 and SA21193_RS11925 and SA21193_RS11880 and SA21193_RS05690 and SA21193_RS04295 and SA21193_RS07100 and SA21193_RS10475 and SA21193_RS11910 and SA21193_RS11950 and SA21193_RS08710 and SA21193_RS09855 and SA21193_RS11800 and SA21193_RS11905 and SA21193_RS16465 and SA21193_RS11835 and SA21193_RS09225 and SA21193_RS11920 and SA21193_RS05455 and SA21193_RS08635 and SA21193_RS05535 and unknown genes and SA21193_RS11870 and SA21193_RS11825 and SA21193_RS11960 and SA21193_RS11935 and SA21193_RS16900 and SA21193_RS05450 and SA21193_RS04810 and SA21193_RS11915 and SA21193_RS09220 and SA21193_RS09195 and SA21193_RS07110 and SA21193_RS16505 and SA21193_RS09850 and SA21193_RS09845 and SA21193_RS11890 and SA21193_RS11840 and SA21193_RS09190 and SA21193_RS11965 and SA21193_RS11955 and SA21193_RS11930 and SA21193_RS11845 and unknown gene and SA21193_RS09230 and SA21193_RS10180 and SA21193_RS11900 and SA21193_RS09270 and SA21193_RS05670 and SA21193_RS05185 and (SA21193_RS04300 or SA21193_RS10955 or SA21193_RS17600) and SA21193_RS05585 and SA21193_RS05940 and SA21193_RS05675 and (SA21193_RS10430 or SA21193_RS10435) and SA21193_RS09280 and SA21193_RS04725 and SA21193_RS11865 and SA21193_RS16905 and SA21193_RS14960 and SA21193_RS05885 and SA21193_RS05390 and SA21193_RS10580 and SA21193_RS06105 and SA21193_RS16250 and SA21193_RS11875 and SA21193_RS05235 | -
rtranscription: RNA transcription | → RNA transcription | cytosol | - | unknown gene and SA21193_RS04670 and unknown gene and SA21193_RS11830 and SA21193_RS08605 and SA21193_RS09205 and SA21193_RS08715 and SA21193_RS09210 and SA21193_RS04800 and SA21193_RS10195 and unknown gene and SA21193_RS04835 and SA21193_RS08610 | -
Boundary reactions, cytosol, leaves the system: 4-Hydroxy-benzyl alcohol; 5-deoxyribose; 5-Methylthio-D-ribose; S-Adenosyl-4-methylthio-2-oxobutanoate; Hydroquinone; Sodium; Biotin; 5-Deoxyadenosine; teichuronic acid (GlcA + GalNac, 45 repeating unit).
Boundary reactions, cytosol, both ways: 4,5-dihydroxy-2,3-pentanedione; Produced biomass; Peptidoglycan polymer (n-1 subunits); Sulfur.
Boundary reactions, extracellular space, both ways: 2-Oxobutanoate; 4-Amino-5-hydroxymethyl-2-methylpyrimidine; 5-Aminosalicylic Acid (Mesalamine); 4-Aminobenzoyl-Beta-Alanine; Acetate; N-Acetyl-5-Aminosalicylic Acid; Acetaldehyde; N-acetyl-D-glucosamine; N-Acetylisoniazid; N-acetylneuraminate; (R)-Acetoin; Adenine; Adenosine; Adenosylcobalamin; 2-Oxoglutarate; D-alanine; L-alanine; L-alanyl-L-aspartate; L-alanyl-L-glutamine; L-alanyl-L-glutamate; L-alanylglycine; L-alanyl-L-histidine; L-alanyl-L-leucine; L-alanyl-L-threonine; L-arabinose; Arbutin; L-arginine; Arsenobetaine; arsenite; arsenate; L-aspartate; Biotin; benzoate; Benzamide; Balsalazide; calcium(2+); Cob(I)alamin; Cadmium; L-cysteinylglycine; Choline; Choline sulfate; Citrate; Chloride; Carbon dioxide; Co2+; L-Carnitine; crotonobetaine; Cu2+; L-cysteine; Cytidine; 2-deoxyadenosine; Deoxycytidine; Gemcitabine; 2,2-Difluorodeoxyuridine; Deoxyguanosine; Diacetyl; Deoxyinosine; 2-deoxy-D-ribose; Deoxyuridine; Ethanol; formaldehyde; Fe2+; Fe3+; Ferrichrome; Folate; Formate; D-Fructose; L-Fucose 1-phosphate; D-Glucose 6-phosphate; D-Galactose; galactitol; D-Glucosamine; gamma-butyrobetaine; D-glucose; D-gluconate; L-glutamine; L-glutamate; Glycine; Glycyl-L-asparagine; Glycyl-L-aspartate; glycine betaine; Glycerol; Glycerol 3-phosphate; Gly-Cys; Glycyl-L-glutamine; Glycyl-L-glutamate; Glycylleucine; Glycyl-L-methionine; Glycylphenylalanine; Glycylproline; Glycyl-L-tyrosine; proton; Water; Hydrogen sulfide; Hg2+; L-histidine; L-isoleucine; Inosine; Isoniazid; potassium; D-lactate; L-lactate; Lactose; L-leucine; L-lysine; L-malate; Maltose; Maltohexaose; maltotriose; D-Mannose; D-Mannose 6-phosphate; methanol; D-Methionine; L-methionine; L-methionyl-L-alanine; L-methionine-R-sulfoxide; L-Methionine Sulfoxide; magnesium; Mn2+; D-Mannitol; Menaquinone 7; Menaquinone 8; Sodium; Nicotinate; Nicotinamide; Neoprontosil; Ammonium; nickel; Nitrite; Nitrate; O2; Olsalazine; Ornithine; Lead; Protoheme; hydrogenphosphate; Pimelate; (R)-Pantothenate; Diphosphate; L-proline; Prontosil; Putrescine; R406; R788 (Fostamatinib); D-ribose; Riboflavin; Salicin; Sulfanilamide; D-glucitol; D-serine.
Boundary reactions, extracellular space, both ways: L-serine; Siroheme; sulfate; Spermidine; Sulfasalazine; Succinate; Sucrose; Sulfapyridine; 1,2,4-Triaminobenzene; Thiamin; Thymidine; trimethylamine; Trimethylamine N-oxide; Trehalose; uracil; Urea; Uridine; L-valine; Xanthine; Zinc.